AGORA2 Pediococcus acidilactici MA18 5M: genome-scale metabolic model of Pediococcus acidilactici MA18 5M (version 2.01)
AGORA2 reconstructs the metabolism of human-associated microbes: drafts from KBase/ModelSEED refined with the DEMETER pipeline (Heinken et al. 2023, PMID 36658342).

The model has 1230 reactions, 1246 metabolites and 863 genes. Metabolites by compartment: cytoplasm 1127, extracellular 119.
Reactions are grouped by the subsystem they have in other AGORA2 strains.

Subsystems (reactions, genes):
- Glycerophospholipid metabolism: 172, 52
- Exchange/demand reaction: 128, 118
- Transport, extracellular: 118, 113
- Fatty acid synthesis: 90, 6
- Cell wall biosynthesis: 72, 39
- Nucleotide interconversion: 64, 50
- Glycolysis/gluconeogenesis: 31, 60
- Folate metabolism: 26, 27
- Pentose phosphate pathway: 24, 41
- Xenobiotics metabolism: 22, 21
- Pyrimidine synthesis: 22, 18
- Pyruvate metabolism: 20, 37
- Fructose and mannose metabolism: 18, 39
- Peptide metabolism: 18, 1
- Purine catabolism: 17, 23
- Pentose and glucuronate interconversions: 16, 32
- Aminosugar metabolism: 16, 27
- Arginine and proline metabolism: 15, 24
- Flavonoid, isoflavonoid, and polyphenol metabolism: 14, 11
- Miscellaneous: 12, 19
- Ubiquinone and other terpenoid-quinone biosynthesis: 12, 0
- NAD metabolism: 12, 12
- Pyrimidine catabolism: 11, 10
- Purine synthesis: 11, 13
- Vitamin B2 metabolism: 11, 14
- Galactose metabolism: 11, 22
- CoA synthesis: 10, 9
- Methionine and cysteine metabolism: 10, 12
- Thiamine metabolism: 10, 22
- Fatty acid oxidation: 9, 8
- Alanine and aspartate metabolism: 9, 11
- Starch and sucrose metabolism: 8, 13
- Vitamin B12 metabolism: 7, 2
- Valine, leucine, and isoleucine metabolism: 7, 3
- Respiration: 7, 9
- Terpenoid backbone biosynthesis: 7, 4
- Citric acid cycle: 7, 8
- Propanoate metabolism: 6, 14
- Tyrosine metabolism: 6, 13
- Sulfur metabolism: 6, 13
- N-glycan degradation: 6, 5
- Sphingolipid metabolism: 6, 4
- Squalene and cholesterol synthesis: 6, 12
- Butanoate metabolism: 5, 8
- Glycine, serine, alanine, and threonine metabolism: 5, 8
- Glyoxylate and dicarboxylate metabolism: 5, 9
- O-glycan degradation: 5, 2
- Plant polysaccharide degradation: 4, 10
- Nucleotide salvage pathway: 4, 7
- Drug metabolism: 4, 2
- Lysine metabolism: 4, 5
- Urea cycle: 4, 4
- Nucleotide sugar metabolism: 4, 10
- Glutamate metabolism: 4, 4
- Vitamin A metabolism: 4, 7
- Biotin metabolism: 3, 7
- Toluene degradation: 3, 2
- Bile acid metabolism: 3, 7
- Cholesterol metabolism: 3, 2
- Inositol phosphate metabolism: 3, 1
- Others: 3, 6
- Benzoate degradation: 2, 6
- Zeatin biosynthesis: 2, 2
- Tryptophan metabolism: 2, 5
- Glutathione metabolism: 2, 4
- Tetrahydrobiopterin metabolism: 2, 2
- Atrazine degradation: 2, 4
- Beta-alanine metabolism: 2, 6
- Histidine metabolism: 2, 2
- Ascorbate and aldarate metabolism: 2, 5
- Bile acid synthesis: 2, 6
- Lipopolysaccharide biosynthesis: 2, 3
- Phenylalanine metabolism: 2, 2
- Histone phosphorylation: 2, 6
- Unassigned: 2, 7
- Reactions with no subsystem: 2, 2
- ROS detoxification: 2, 6
- Xylene degradation: 1, 1
- Aminobenzoate degradation: 1, 3
- Methane metabolism: 1, 5
- Heparan sulfate degradation: 1, 2
- tRNA Charging: 1, 1
- Geraniol degradation: 1, 2
- Glycosphingolipid metabolism: 1, 2
- Biosynthesis of siderophore group nonribosomal peptides: 1, 2
- C5-branched dibasic acid metabolism: 1, 2
- Primary amine metabolism: 1, 1
- Cyanoamino acid metabolism: 1, 2
- Vitamin B6 metabolism: 1, 0
- Oxidative phosphorylation: 1, 2
- Lipoate metabolism: 1, 1
- Carbon fixation in photosynthetic organisms: 1, 1
- Selenoamino acid metabolism: 1, 2
- Taurine and hypotaurine metabolism: 1, 2
- CoA catabolism: 1, 1